Glycerophospholipid metabolism in Vibrio parahaemolyticus v110 (part 1 of 2)
Subsystem of AGORA2 Vibrio parahaemolyticus v110, a genome-scale metabolic model of Vibrio parahaemolyticus v110, version 2.01. It holds 166 reactions and 55 genes.

reaction | equation | compartment | EC | gene rule | PMID
CDPcholine:1-alkenyl-2-acylglycerol cholinephosphotransferase | 1-Alkenyl-2-acylglycerol + CDPcholine ⇌ Choline plasmalogen + CMP + H+ | cytosol | - | WP_031857920.1 | -
14-methyl-hexa-decanoyl-ACP[acyl-carrier-protein] transferase | 14-methyl-hexa-decanoyl-ACP + CoA ⇌ acyl carrier protein + fa12coa,Anteiso-C17:0 CoA Anteisoheptadecanoyl-CoA | cytosol | 2.3.1.180 | WP_015297035.1 or I605_RS0112190 | -
2-methylbutanoyl-CoA[acyl-carrier-protein] transferase | 2-methylbutanoyl-CoA(4-) + acyl carrier protein ⇌ 2-methylbutanoyl-ACP,2-methylbutyryl-ACP + CoA | cytosol | 2.3.1.180 | I605_RS0112190 or WP_015297035.1 | -
12-methyl-tetra-decanoyl-ACP[acyl-carrier-protein] transferase | 12-methyl-tetra-decanoyl-ACP + CoA ⇌ acyl carrier protein + fa4coa,Anteiso-C15:0 CoA Anteisopentadecanoyl-CoA | cytosol | 2.3.1.180 | WP_015297035.1 or I605_RS0112190 | -
2-methylpropionyl-CoA[acyl-carrier-protein] transferase | acyl carrier protein + isobutyryl-CoA(4-) ⇌ 2-methylpropionyl-ACP,isobutyryl-ACP + CoA | cytosol | 2.3.1.180 | I605_RS0112190 or WP_015297035.1 | -
14-methyl-pentadecanoyl-ACP[acyl-carrier-protein] transferase | 14-methyl-pentadecanoyl-ACP + CoA ⇌ acyl carrier protein + fa6coa,Iso-C16:0 CoA Isohexadecanoyl-CoA | cytosol | 2.3.1.180 | WP_015297035.1 or I605_RS0112190 | -
15-methyl-hexa-decanoyl-ACP[acyl-carrier-protein] transferase | 15-methyl-hexa-decanoyl-ACP + CoA ⇌ acyl carrier protein + fa11coa, Iso-C17:0 CoA Isoheptadecanoyl-CoA | cytosol | 2.3.1.180 | WP_015297035.1 or I605_RS0112190 | -
13-methyl-tetra-decanoyl-ACP[acyl-carrier-protein] transferase | 13-methyl-tetra-decanoyl-ACP + CoA ⇌ acyl carrier protein + fa3coa,Iso-C15:0 CoA Isopentadecanoyl-CoA | cytosol | 2.3.1.180 | I605_RS0112190 or WP_015297035.1 | -
12-methyl-tridecanoyl-ACP[acyl-carrier-protein] transferase | 12-methyl-tridecanoyl-ACP + CoA ⇌ acyl carrier protein + fa1coa,Iso-C14:0 CoA Isotetradecanoyl-CoA | cytosol | 2.3.1.180 | I605_RS0112190 or WP_015297035.1 | -
3-methylbutanoyl-CoA[acyl-carrier-protein] transferase | acyl carrier protein + Isovaleryl-CoA ⇌ 3-methylbutanoyl-ACP,isovaleryl-ACP + CoA | cytosol | 2.3.1.180 | WP_015297035.1 or I605_RS0112190 | -
hexadecanoyl-ACP[acyl-carrier-protein] transferase | CoA + Palmitoyl-ACP (n-C16:0ACP) ⇌ acyl carrier protein + Palmitoyl-CoA (n-C16:0CoA) | cytosol | 2.3.1.180 | WP_015297035.1 or I605_RS0112190 | -
stearyl-ACP[acyl-carrier-protein] transferase | CoA + Octadecanoyl-ACP (n-C18:0ACP) ⇌ acyl carrier protein + Stearoyl-CoA (n-C18:0CoA) | cytosol | 2.3.1.180 | WP_015297035.1 or I605_RS0112190 | -
tetradecanoyl-ACP[acyl-carrier-protein] transferase | CoA + Myristoyl-ACP (n-C14:0ACP) ⇌ acyl carrier protein + Tetradecanoyl-CoA (n-C14:0CoA) | cytosol | 2.3.1.180 | WP_015297035.1 or I605_RS0112190 | -
myristoyl-1-acylglycerol-3-phosphate O-acyltransferase | 1-tetradecanoyl-sn-glycerol 3-phosphate + Tetradecanoyl-CoA (n-C14:0CoA) → CoA + 1,2-ditetradecanoyl-sn-glycerol 3-phosphate | cytosol | 2.3.1.51 | WP_023624115.1 or I605_RS0115705 or I605_RS0110085 or WP_015296424.1 | -
CDP-diacylglycerol synthetase (n-C14:0) | CTP + H+ + 1,2-ditetradecanoyl-sn-glycerol 3-phosphate → CDP-1,2-ditetradecanoylglycerol + Diphosphate | cytosol | 2.7.7.41 | I605_RS0119335 | -
Phosphatidylserine syntase (n-C14:0) | CDP-1,2-ditetradecanoylglycerol + L-serine → CMP + H+ + phosphatidylserine (ditetradecanoyl, n-C14:0) | cytosol | 2.7.8.8 | I605_RS0117490 | -
Phosphatidylserine decarboxylase (n-C14:0) | H+ + phosphatidylserine (ditetradecanoyl, n-C14:0) → CO2 + phosphatidylethanolamine (ditetradecanoyl, n-C14:0) | cytosol | 4.1.1.65 | I605_RS0106465 | -
stearoyl-1-acylglycerol-3-phosphate O-acyltransferase | 1-octadecanoyl-sn-glycerol 3-phosphate + Stearoyl-CoA (n-C18:0CoA) → CoA + 1,2-dioctadecanoyl-sn-glycerol 3-phosphate | cytosol | 2.3.1.51 | WP_023624115.1 or WP_015296424.1 or I605_RS0110085 or I605_RS0115705 | -
CDP-diacylglycerol synthetase (n-C18:0) | CTP + H+ + 1,2-dioctadecanoyl-sn-glycerol 3-phosphate → CDP-1,2-dioctadecanoylglycerol + Diphosphate | cytosol | 2.7.7.41 | I605_RS0119335 | -
Phosphatidylglycerol synthase (n-C18:0) | CDP-1,2-dioctadecanoylglycerol + Glycerol 3-phosphate → CMP + H+ + Phosphatidylglycerophosphate (dioctadecanoyl, n-C18:0) | cytosol | 2.7.8.5 | - | -
phosphatidylglycerol phosphate phosphatase (n-C18:0) | H2O + Phosphatidylglycerophosphate (dioctadecanoyl, n-C18:0) → Phosphatidylglycerol (dioctadecanoyl, n-C18:0) + phosphate | cytosol | 3.1.3.27 | - | -
stearoyl-cardiolipin synthase | 2 Phosphatidylglycerol (dioctadecanoyl, n-C18:0) ⇌ cardiolipin (tetraoctadecanoyl, n-C18:0) + Glycerol | cytosol | 2.7.8.- | - | -
anteisoheptadecanoyl-cardiolipin synthase | 2 Phosphatidylglycerol (14-methyl-hexadecanoyl, anteiso-C17) ⇌ cardiolipin (14-methyl-hexadecanoyl, anteiso-C17) + Glycerol | cytosol | 2.7.8.- | - | -
isoheptadecanoyl-cardiolipin synthase | 2 Phosphatidylglycerol (15-methyl-hexadecanoyl, iso-C17) ⇌ cardiolipin (15-methyl-hexadecanoyl, iso-C17) + Glycerol | cytosol | 2.7.8.- | - | -
Glycerol Kinase | ATP + Glycerol → ADP + Glycerol 3-phosphate + H+ | cytosol | 2.7.1.30 | WP_023623154.1 | -
glycerol-3-phosphate acyltransferase (C12:0) | Dodecanoyl-ACP (n-C12:0ACP) + Glycerol 3-phosphate → 1-acyl-sn-glycerol 3-phosphate(2-) + acyl carrier protein | cytosol | 2.3.1.15 | WP_023624868.1 or (I605_RS0112180 and I605_RS34110) | -
1-tetradecanoyl-sn-glycerol 3-phosphate O-acyltransferase (n-C12:0) | 1-acyl-sn-glycerol 3-phosphate(2-) + Dodecanoyl-ACP (n-C12:0ACP) → acyl carrier protein + 1,2-didodecanoyl-sn-glycerol 3-phosphate | cytosol | 2.3.1.51 | I605_RS0115705 or WP_015296424.1 or I605_RS0110085 or WP_023624115.1 | -
CDP-diacylglycerol synthetase (n-C12:0) | CTP + H+ + 1,2-didodecanoyl-sn-glycerol 3-phosphate → CDP-1,2-didodecanoylglycerol + Diphosphate | cytosol | 2.7.7.41 | I605_RS0119335 | -
Phosphatidylserine syntase (n-C12:0) | CDP-1,2-didodecanoylglycerol + L-serine → CMP + H+ + phosphatidylserine (didodecanoyl, n-C12:0) | cytosol | 2.7.8.8 | I605_RS0117490 | -
Phosphatidylserine decarboxylase (n-C12:0) | H+ + phosphatidylserine (didodecanoyl, n-C12:0) → CO2 + phosphatidylethanolamine (didodecanoyl, n-C12:0) | cytosol | 4.1.1.65 | I605_RS0106465 | -
Lysophospholipase L1 (2-acylglycerophosphotidate, n-C12:0) | 1-acyl-sn-glycerol 3-phosphate(2-) + H2O → laurate + Glycerol 3-phosphate + H+ | cytosol | 3.1.1.5 | WP_005459120.1 or I605_RS0105945 | -
glycerol-3-phosphate acyltransferase (C14:0) | Glycerol 3-phosphate + Myristoyl-ACP (n-C14:0ACP) → 1-tetradecanoyl-sn-glycerol 3-phosphate + acyl carrier protein | cytosol | 2.3.1.15 | WP_023624868.1 or (I605_RS34110 and I605_RS0112180) | -
1-tetradecanoyl-sn-glycerol 3-phosphate O-acyltransferase (n-C14:0) | 1-tetradecanoyl-sn-glycerol 3-phosphate + Myristoyl-ACP (n-C14:0ACP) → acyl carrier protein + 1,2-ditetradecanoyl-sn-glycerol 3-phosphate | cytosol | 2.3.1.51 | WP_023624115.1 or I605_RS0115705 or WP_015296424.1 or I605_RS0110085 | -
Lysophospholipase L1 (2-acylglycerophosphotidate, n-C14:0) | 1-tetradecanoyl-sn-glycerol 3-phosphate + H2O → Glycerol 3-phosphate + H+ + tetradecanoate (n-C14:0) | cytosol | 3.1.1.5 | WP_005459120.1 or I605_RS0105945 | -
glycerol-3-phosphate acyltransferase (C14:1) | Glycerol 3-phosphate + cis-tetradec-7-enoyl-[acyl-carrier protein] (n-C14:1) → 1-tetradec-7-enoyl-sn-glycerol 3-phosphate + acyl carrier protein | cytosol | 2.3.1.15 | WP_023624868.1 or (I605_RS34110 and I605_RS0112180) | -
1-tetradec-7-enoyl-sn-glycerol 3-phosphate O-acyltransferase (n-C14:1) | 1-tetradec-7-enoyl-sn-glycerol 3-phosphate + cis-tetradec-7-enoyl-[acyl-carrier protein] (n-C14:1) → acyl carrier protein + 1,2-ditetradec-7-enoyl-sn-glycerol 3-phosphate | cytosol | 2.3.1.51 | WP_023624115.1 or I605_RS0110085 or WP_015296424.1 or I605_RS0115705 | -
CDP-diacylglycerol synthetase (n-C14:1) | CTP + H+ + 1,2-ditetradec-7-enoyl-sn-glycerol 3-phosphate → CDP-1,2-ditetradec-7-enoylglycerol + Diphosphate | cytosol | 2.7.7.41 | I605_RS0119335 | -
Phosphatidylserine syntase (n-C14:1) | CDP-1,2-ditetradec-7-enoylglycerol + L-serine → CMP + H+ + phosphatidylserine (ditetradec-7-enoyl, n-C14:1) | cytosol | 2.7.8.8 | I605_RS0117490 | -
Phosphatidylserine decarboxylase (n-C14:1) | H+ + phosphatidylserine (ditetradec-7-enoyl, n-C14:1) → CO2 + phosphatidylethanolamine (ditetradec-7-enoyl, n-C14:1) | cytosol | 4.1.1.65 | I605_RS0106465 | -
Lysophospholipase L1 (2-acylglycerophosphotidate, n-C14:1) | 1-tetradec-7-enoyl-sn-glycerol 3-phosphate + H2O → Glycerol 3-phosphate + H+ + tetradecenoate (n-C14:1) | cytosol | 3.1.1.5 | WP_005459120.1 or I605_RS0105945 | -
glycerol-3-phosphate acyltransferase (C16:0) | Glycerol 3-phosphate + Palmitoyl-ACP (n-C16:0ACP) → 1-hexadecanoyl-sn-glycerol 3-phosphate + acyl carrier protein | cytosol | 2.3.1.15 | WP_023624868.1 or (I605_RS34110 and I605_RS0112180) | -
palmitoyl-1-acylglycerol-3-phosphate O-acyltransferase | 1-hexadecanoyl-sn-glycerol 3-phosphate + Palmitoyl-CoA (n-C16:0CoA) → CoA + 1,2-dihexadecanoyl-sn-glycerol 3-phosphate | cytosol | 2.3.1.51 | WP_015296424.1 or I605_RS0110085 or I605_RS0115705 or WP_023624115.1 | -
CDP-diacylglycerol synthetase (n-C16:0) | CTP + H+ + 1,2-dihexadecanoyl-sn-glycerol 3-phosphate → CDP-1,2-dihexadecanoylglycerol + Diphosphate | cytosol | 2.7.7.41 | I605_RS0119335 | -
Phosphatidylserine syntase (n-C16:0) | CDP-1,2-dihexadecanoylglycerol + L-serine → CMP + H+ + phosphatidylserine (dihexadecanoyl, n-C16:0) | cytosol | 2.7.8.8 | I605_RS0117490 | -
Phosphatidylserine decarboxylase (n-C16:0) | H+ + phosphatidylserine (dihexadecanoyl, n-C16:0) → CO2 + phosphatidylethanolamine (dihexadecanoyl, n-C16:0) | cytosol | 4.1.1.65 | I605_RS0106465 | -
1-hexadecanoyl-sn-glycerol 3-phosphate O-acyltransferase (n-C16:0) | 1-hexadecanoyl-sn-glycerol 3-phosphate + Palmitoyl-ACP (n-C16:0ACP) → acyl carrier protein + 1,2-dihexadecanoyl-sn-glycerol 3-phosphate | cytosol | 2.3.1.51 | I605_RS0115705 or WP_015296424.1 or I605_RS0110085 or WP_023624115.1 | -
Lysophospholipase L1 (2-acylglycerophosphotidate, n-C16:0) | 1-hexadecanoyl-sn-glycerol 3-phosphate + H2O → Glycerol 3-phosphate + H+ + Hexadecanoate (n-C16:0) | cytosol | 3.1.1.5 | I605_RS0105945 or WP_005459120.1 | -
glycerol-3-phosphate acyltransferase (C16:1) | Glycerol 3-phosphate + cis-hexadec-9-enoyl-[acyl-carrier protein] (n-C16:1) → 1-hexadec-9-enoyl-sn-glycerol 3-phosphate + acyl carrier protein | cytosol | 2.3.1.15 | WP_023624868.1 or (I605_RS34110 and I605_RS0112180) | -
1-hexadec-7-enoyl-sn-glycerol 3-phosphate O-acyltransferase (n-C16:1) | 1-hexadec-9-enoyl-sn-glycerol 3-phosphate + cis-hexadec-9-enoyl-[acyl-carrier protein] (n-C16:1) → acyl carrier protein + 1,2-dihexadec-9-enoyl-sn-glycerol 3-phosphate | cytosol | 2.3.1.51 | WP_023624115.1 or I605_RS0115705 or WP_015296424.1 or I605_RS0110085 | -
CDP-diacylglycerol synthetase (n-C16:1) | CTP + H+ + 1,2-dihexadec-9-enoyl-sn-glycerol 3-phosphate → CDP-1,2-dihexadec-9-enoylglycerol + Diphosphate | cytosol | 2.7.7.41 | I605_RS0119335 | -
Phosphatidylserine syntase (n-C16:1) | CDP-1,2-dihexadec-9-enoylglycerol + L-serine → CMP + H+ + phosphatidylserine (dihexadec-9-enoyl, n-C16:1) | cytosol | 2.7.8.8 | I605_RS0117490 | -
Phosphatidylserine decarboxylase (n-C16:1) | H+ + phosphatidylserine (dihexadec-9-enoyl, n-C16:1) → CO2 + phosphatidylethanolamine (dihexadec-9enoyl, n-C16:1) | cytosol | 4.1.1.65 | I605_RS0106465 | -
Lysophospholipase L1 (2-acylglycerophosphotidate, n-C16:1) | 1-hexadec-9-enoyl-sn-glycerol 3-phosphate + H2O → Glycerol 3-phosphate + H+ + Hexadecenoate (n-C16:1) | cytosol | 3.1.1.5 | WP_005459120.1 or I605_RS0105945 | -
glycerol-3-phosphate acyltransferase (C18:0) | Glycerol 3-phosphate + Octadecanoyl-ACP (n-C18:0ACP) → 1-octadecanoyl-sn-glycerol 3-phosphate + acyl carrier protein | cytosol | 2.3.1.15 | WP_023624868.1 or (I605_RS0112180 and I605_RS34110) | -
1-octadecanoyl-sn-glycerol 3-phosphate O-acyltransferase (n-C18:0) | 1-octadecanoyl-sn-glycerol 3-phosphate + Octadecanoyl-ACP (n-C18:0ACP) → acyl carrier protein + 1,2-dioctadecanoyl-sn-glycerol 3-phosphate | cytosol | 2.3.1.51 | WP_023624115.1 or I605_RS0115705 or I605_RS0110085 or WP_015296424.1 | -
Lysophospholipase L1 (2-acylglycerophosphotidate, n-C18:0) | 1-octadecanoyl-sn-glycerol 3-phosphate + H2O → Glycerol 3-phosphate + H+ + octadecanoate (n-C18:0) | cytosol | 3.1.1.5 | WP_005459120.1 or I605_RS0105945 | -
glycerol-3-phosphate acyltransferase (C18:1) | Glycerol 3-phosphate + cis-octadec-11-enoyl-[acyl-carrier protein] (n-C18:1) → 1-octadec-11-enoyl-sn-glycerol 3-phosphate + acyl carrier protein | cytosol | 2.3.1.15 | WP_023624868.1 or (I605_RS34110 and I605_RS0112180) | -
1-octadec-7-enoyl-sn-glycerol 3-phosphate O-acyltransferase (n-C18:1) | 1-octadec-11-enoyl-sn-glycerol 3-phosphate + cis-octadec-11-enoyl-[acyl-carrier protein] (n-C18:1) → acyl carrier protein + 1,2-dioctadec-11-enoyl-sn-glycerol 3-phosphate | cytosol | 2.3.1.51 | WP_023624115.1 or I605_RS0110085 or WP_015296424.1 or I605_RS0115705 | -
CDP-diacylglycerol synthetase (n-C18:1) | CTP + H+ + 1,2-dioctadec-11-enoyl-sn-glycerol 3-phosphate → CDP-1,2-dioctadec-11-enoylglycerol + Diphosphate | cytosol | 2.7.7.41 | I605_RS0119335 | -
Phosphatidylserine syntase (n-C18:1) | CDP-1,2-dioctadec-11-enoylglycerol + L-serine → CMP + H+ + phosphatidylserine (dioctadec-11-enoyl, n-C18:1) | cytosol | 2.7.8.8 | I605_RS0117490 | -
Phosphatidylserine decarboxylase (n-C18:1) | H+ + phosphatidylserine (dioctadec-11-enoyl, n-C18:1) → CO2 + phosphatidylethanolamine (dioctadec-11-enoyl, n-C18:1) | cytosol | 4.1.1.65 | I605_RS0106465 | -
Lysophospholipase L1 (2-acylglycerophosphotidate, n-C18:1) | 1-octadec-11-enoyl-sn-glycerol 3-phosphate + H2O → Glycerol 3-phosphate + H+ + octadecenoate (n-C18:1) | cytosol | 3.1.1.5 | I605_RS0105945 or WP_005459120.1 | -
anteisopentadecanoyl-glycerol-3-phosphate O-acyltransferase | fa4coa,Anteiso-C15:0 CoA Anteisopentadecanoyl-CoA + Glycerol 3-phosphate + H+ → 1-anteisopentadecanoyl-sn-glycerol 3-phosphate (12-methyl-tetradecanoyl, anteiso-C15) + CoA | cytosol | 2.3.1.15 | WP_023624868.1 or (I605_RS34110 and I605_RS0112180) | -
anteisopentadecanoyl-1-acylglycerol-3-phosphate O-acyltransferase | 1-anteisopentadecanoyl-sn-glycerol 3-phosphate (12-methyl-tetradecanoyl, anteiso-C15) + fa4coa,Anteiso-C15:0 CoA Anteisopentadecanoyl-CoA → CoA + H+ + 1,2-dianteisopentadecanoyl-sn-glycerol 3-phosphate (12-methyl-tetradecanoyl, anteiso-C15) | cytosol | 2.3.1.51 | WP_015296424.1 or I605_RS0110085 or I605_RS0115705 or WP_023624115.1 | -
anteisopentadecanoyl-phosphatidate cytidylyltransferase | CTP + H+ + 1,2-dianteisopentadecanoyl-sn-glycerol 3-phosphate (12-methyl-tetradecanoyl, anteiso-C15) → CDP-1,2-dianteisopentadecanoylglycerol (12-methyl-tetradecanoyl, anteiso-C15) + Diphosphate | cytosol | 2.7.7.41 | I605_RS0119335 | -
anteisopentadecanoyl-CDPdiacylglycerol-serine O-phosphatidyltransferase | CDP-1,2-dianteisopentadecanoylglycerol (12-methyl-tetradecanoyl, anteiso-C15) + L-serine → CMP + H+ + Phosphatidylserine (12-methyl-tetradecanoyl, anteiso-C15) | cytosol | 2.7.8.8 | I605_RS0117490 | -
anteisopentadecanoyl-phosphatidylserine decarboxylase | H+ + Phosphatidylserine (12-methyl-tetradecanoyl, anteiso-C15) → CO2 + Phosphatidylethanolamine (12-methyl-tetradecanoyl, anteiso-C15) | cytosol | 4.1.1.65 | I605_RS0106465 | -
anteisoheptadecanoyl-glycerol-3-phosphate O-acyltransferase | fa12coa,Anteiso-C17:0 CoA Anteisoheptadecanoyl-CoA + Glycerol 3-phosphate → 1-anteisoheptadecanoyl-sn-glycerol 3-phosphate (14-methyl-hexadecanoyl, anteiso-C17) + CoA | cytosol | 2.3.1.15 | WP_023624868.1 or (I605_RS0112180 and I605_RS34110) | -
anteisoheptadecanoyl-1-acylglycerol-3-phosphate O-acyltransferase | 1-anteisoheptadecanoyl-sn-glycerol 3-phosphate (14-methyl-hexadecanoyl, anteiso-C17) + fa12coa,Anteiso-C17:0 CoA Anteisoheptadecanoyl-CoA → CoA + 1,2-dianteisoheptadecanoyl-sn-glycerol 3-phosphate (14-methyl-hexadecanoyl, anteiso-C17) | cytosol | 2.3.1.51 | WP_015296424.1 or I605_RS0110085 or I605_RS0115705 or WP_023624115.1 | -
anteisoheptadecanoyl-phosphatidate cytidylyltransferase | CTP + H+ + 1,2-dianteisoheptadecanoyl-sn-glycerol 3-phosphate (14-methyl-hexadecanoyl, anteiso-C17) → CDP-1,2-dianteisoheptadecanoylglycerol (14-methyl-hexadecanoyl, anteiso-C17) + Diphosphate | cytosol | 2.7.7.41 | I605_RS0119335 | -
anteisoheptadecanoyl-CDPdiacylglycerolsn-glycerol-3-phosphate 3-phosphatidyltransferase | CDP-1,2-dianteisoheptadecanoylglycerol (14-methyl-hexadecanoyl, anteiso-C17) + Glycerol 3-phosphate → CMP + H+ + Phosphatidylglycerophosphate (14-methyl-hexadecanoyl, anteiso-C17) | cytosol | 2.7.8.5 | - | -
anteisoheptadecanoyl-Phosphatidylglycerophosphate phosphohydrolase | H2O + Phosphatidylglycerophosphate (14-methyl-hexadecanoyl, anteiso-C17) → Phosphatidylglycerol (14-methyl-hexadecanoyl, anteiso-C17) + phosphate | cytosol | 3.1.3.27 | - | -
anteisoheptadecanoyl-CDPdiacylglycerol-serine O-phosphatidyltransferase | CDP-1,2-dianteisoheptadecanoylglycerol (14-methyl-hexadecanoyl, anteiso-C17) + L-serine → CMP + H+ + Phosphatidylserine (14-methyl-hexadecanoyl, anteiso-C17) | cytosol | 2.7.8.8 | I605_RS0117490 | -
anteisoheptadecanoyl-phosphatidylserine decarboxylase | H+ + Phosphatidylserine (14-methyl-hexadecanoyl, anteiso-C17) → CO2 + Phosphatidylethanolamine (14-methyl-hexadecanoyl, anteiso-C17) | cytosol | 4.1.1.65 | I605_RS0106465 | -
isotetradecanoyl-glycerol-3-phosphate O-acyltransferase | Glycerol 3-phosphate + H+ + fa1coa,Iso-C14:0 CoA Isotetradecanoyl-CoA → 1-isotetradecanoyl-sn-glycerol 3-phosphate (12-methyl-tridecanoyl, iso-C14) + CoA | cytosol | 2.3.1.15 | WP_023624868.1 or (I605_RS0112180 and I605_RS34110) | -
isotetradecanoyl-1-acylglycerol-3-phosphate O-acyltransferase | 1-isotetradecanoyl-sn-glycerol 3-phosphate (12-methyl-tridecanoyl, iso-C14) + fa1coa,Iso-C14:0 CoA Isotetradecanoyl-CoA → CoA + H+ + 1,2-diisotetradecanoyl-sn-glycerol 3-phosphate (12-methyl-tridecanoyl, iso-C14) | cytosol | 2.3.1.51 | WP_015296424.1 or I605_RS0110085 or I605_RS0115705 or WP_023624115.1 | -
isotetradecanoyl-phosphatidate cytidylyltransferase | CTP + H+ + 1,2-diisotetradecanoyl-sn-glycerol 3-phosphate (12-methyl-tridecanoyl, iso-C14) → CDP-1,2-diisotetradecanoylglycerol (12-methyl-tridecanoyl, iso-C14) + Diphosphate | cytosol | 2.7.7.41 | I605_RS0119335 | -
isotetradecanoyl-CDPdiacylglycerol-serine O-phosphatidyltransferase | CDP-1,2-diisotetradecanoylglycerol (12-methyl-tridecanoyl, iso-C14) + L-serine → CMP + H+ + Phosphatidylserine (12-methyl-tridecanoyl, iso-C14) | cytosol | 2.7.8.8 | I605_RS0117490 | -
isotetradecanoyl-phosphatidylserine decarboxylase | H+ + Phosphatidylserine (12-methyl-tridecanoyl, iso-C14) → CO2 + Phosphatidylethanolamine (12-methyl-tridecanoyl, iso-C14) | cytosol | 4.1.1.65 | I605_RS0106465 | -
isopentadecanoyl-glycerol-3-phosphate O-acyltransferase | Glycerol 3-phosphate + H+ + fa3coa,Iso-C15:0 CoA Isopentadecanoyl-CoA → 1-isopentadecanoyl-sn-glycerol 3-phosphate (13-methyl-tetradecanoyl, iso-C15) + CoA | cytosol | 2.3.1.15 | WP_023624868.1 or (I605_RS34110 and I605_RS0112180) | -
isopentadecanoyl-1-acylglycerol-3-phosphate O-acyltransferase | 1-isopentadecanoyl-sn-glycerol 3-phosphate (13-methyl-tetradecanoyl, iso-C15) + fa3coa,Iso-C15:0 CoA Isopentadecanoyl-CoA → CoA + H+ + 1,2-diisopentadecanoyl-sn-glycerol 3-phosphate (13-methyl-tetradecanoyl, iso-C15) | cytosol | 2.3.1.51 | WP_023624115.1 or I605_RS0115705 or WP_015296424.1 or I605_RS0110085 | -
isopentadecanoyl-phosphatidate cytidylyltransferase | CTP + H+ + 1,2-diisopentadecanoyl-sn-glycerol 3-phosphate (13-methyl-tetradecanoyl, iso-C15) → CDP-1,2-diisopentadecanoylglycerol (13-methyl-tetradecanoyl, iso-C15) + Diphosphate | cytosol | 2.7.7.41 | I605_RS0119335 | -
isopentadecanoyl-CDPdiacylglycerol-serine O-phosphatidyltransferase | CDP-1,2-diisopentadecanoylglycerol (13-methyl-tetradecanoyl, iso-C15) + L-serine → CMP + H+ + Phosphatidylserine (13-methyl-tetradecanoyl, iso-C15) | cytosol | 2.7.8.8 | I605_RS0117490 | -